phaeogem Ectocarpus sp3 FEMALE: 2-methyl-branched fatty acid beta-oxidation
Organism: Ectocarpus
13 reactions and 17 genes.

reaction | equation | compartment | EC | gene rule | PMID
RXN-21773: medium-chain fatty acid-CoA ligase | a short-chain 2-methyl-branched fatty acid + coenzyme A + ATP → a short-chain 2-methyl fatty acyl-CoA + diphosphate + AMP | cytosol | - | Ecto_sp3_F_contig10023_121_1 | -
RXN-21777: medium-chain fatty acid-CoA ligase | a medium-chain 2-methyl-branched fatty acid + coenzyme A + ATP → a medium-chain 2-methyl fatty acyl-CoA + AMP + diphosphate | cytosol | - | Ecto_sp3_F_contig10023_121_1 | -
RXN-21775 | a medium-chain 2-methyl fatty acyl-CoA + an oxidized electron-transfer flavoprotein + H+ → a medium-chain (2E)-2-methyl-2-enoyl-CoA + a reduced electron-transfer flavoprotein | cytosol | - | (Ecto_sp3_F_contig2994_8818_1) or (Ecto_sp3_F_contig9860_17902_1) | -
RXN-21780: enoyl-CoA hydratase | H2O + a medium-chain (2E)-2-methyl-2-enoyl-CoA → a medium-chain (3S)-3-hydroxy-2-methylacyl-CoA | cytosol | - | (Ecto_sp3_F_contig2924_8661_1) or (Ecto_sp3_F_contig3874_10567_1) or (Ecto_sp3_F_contig1393_2885_1) or (Ecto_sp3_F_contig47391_12057_1) or (Ecto_sp3_F_contig1999_5918_1) or (Ecto_sp3_F_contig8226_16427_1) | -
RXN-21783: 3-hydroxyacyl-CoA dehydrogenase | a medium-chain (3S)-3-hydroxy-2-methylacyl-CoA + NAD+ → a medium-chain 2-methyl-3-oxoacyl-CoA + NADH + H+ | cytosol | - | (Ecto_sp3_F_contig1477_3390_1) or (Ecto_sp3_F_contig1486_3444_1) or (Ecto_sp3_F_contig1393_2885_1) or (Ecto_sp3_F_contig3874_10567_1) or (Ecto_sp3_F_contig1998_5912_1) or (Ecto_sp3_F_contig1999_5918_1) or (Ecto_sp3_F_contig6414_14471_1) or (Ecto_sp3_F_contig1227_1824_1) | -
RXN-21786: acetyl-CoA C-acyltransferase | a medium-chain 2-methyl-3-oxoacyl-CoA + coenzyme A → a medium-chain 2-methyl fatty acyl-CoA + propanoyl-CoA | cytosol | - | (Ecto_sp3_F_contig1393_2885_1) or (Ecto_sp3_F_contig3874_10567_1) or (Ecto_sp3_F_contig4990_12470_1) or (Ecto_sp3_F_contig3257_9408_1) or (Ecto_sp3_F_contig35337_9960_1) | -
RXN-21779: enoyl-CoA hydratase | a short-chain (2E)-2-methyl-2-enoyl-CoA + H2O → a short-chain (3S)-3-hydroxy-2-methylacyl-CoA | cytosol | - | (Ecto_sp3_F_contig47391_12057_1) or (Ecto_sp3_F_contig2924_8661_1) or (Ecto_sp3_F_contig3874_10567_1) or (Ecto_sp3_F_contig1393_2885_1) or (Ecto_sp3_F_contig1999_5918_1) or (Ecto_sp3_F_contig8226_16427_1) | -
RXN-21782 | a short-chain (3S)-3-hydroxy-2-methylacyl-CoA + NAD+ → a short-chain 2-methyl-3-oxoacyl-CoA + NADH + H+ | cytosol | - | Ecto_sp3_F_contig1486_3444_1 | -
RXN-21785: acetyl-CoA C-acyltransferase | a short-chain 2-methyl-3-oxoacyl-CoA + coenzyme A → a short-chain 2-methyl fatty acyl-CoA + propanoyl-CoA | cytosol | - | (Ecto_sp3_F_contig3874_10567_1) or (Ecto_sp3_F_contig4990_12470_1) or (Ecto_sp3_F_contig1393_2885_1) or (Ecto_sp3_F_contig3257_9408_1) or (Ecto_sp3_F_contig35337_9960_1) | -
RXN-21776: long-chain-acyl-CoA dehydrogenase | a long-chain 2-methyl fatty acyl-CoA + an oxidized electron-transfer flavoprotein + H+ → a long-chain (2E)-2-methyl-2-enoyl-CoA + a reduced electron-transfer flavoprotein | cytosol | - | Ecto_sp3_F_contig2994_8818_1 | -
RXN-21781: enoyl-CoA hydratase | a long-chain (2E)-2-methyl-2-enoyl-CoA + H2O → a long-chain (3S)-3-hydroxy-2-methylacyl-CoA | cytosol | - | (Ecto_sp3_F_contig1393_2885_1) or (Ecto_sp3_F_contig3874_10567_1) or (Ecto_sp3_F_contig2924_8661_1) or (Ecto_sp3_F_contig47391_12057_1) or (Ecto_sp3_F_contig1999_5918_1) or (Ecto_sp3_F_contig8226_16427_1) | -
RXN-21784: 3-hydroxyacyl-CoA dehydrogenase | a long-chain (3S)-3-hydroxy-2-methylacyl-CoA + NAD+ → a long-chain 2-methyl-3-oxoacyl-CoA + NADH + H+ | cytosol | - | (Ecto_sp3_F_contig3874_10567_1) or (Ecto_sp3_F_contig1393_2885_1) or (Ecto_sp3_F_contig1477_3390_1) or (Ecto_sp3_F_contig1999_5918_1) or (Ecto_sp3_F_contig1486_3444_1) or (Ecto_sp3_F_contig6414_14471_1) or (Ecto_sp3_F_contig1227_1824_1) or (Ecto_sp3_F_contig1998_5912_1) | -
RXN-21787: acetyl-CoA C-acyltransferase | a long-chain 2-methyl-3-oxoacyl-CoA + coenzyme A → a long-chain 2-methyl fatty acyl-CoA + propanoyl-CoA | cytosol | - | (Ecto_sp3_F_contig4990_12470_1) or (Ecto_sp3_F_contig1393_2885_1) or (Ecto_sp3_F_contig3874_10567_1) or (Ecto_sp3_F_contig35337_9960_1) or (Ecto_sp3_F_contig3257_9408_1) | -

Genes: Ecto_sp3_F_contig10023_121_1, Ecto_sp3_F_contig2994_8818_1, Ecto_sp3_F_contig9860_17902_1, Ecto_sp3_F_contig47391_12057_1, Ecto_sp3_F_contig2924_8661_1, Ecto_sp3_F_contig3874_10567_1, Ecto_sp3_F_contig1393_2885_1, Ecto_sp3_F_contig1999_5918_1, Ecto_sp3_F_contig8226_16427_1, Ecto_sp3_F_contig1486_3444_1, Ecto_sp3_F_contig1477_3390_1, Ecto_sp3_F_contig1998_5912_1, Ecto_sp3_F_contig6414_14471_1, Ecto_sp3_F_contig1227_1824_1, Ecto_sp3_F_contig4990_12470_1, Ecto_sp3_F_contig3257_9408_1, Ecto_sp3_F_contig35337_9960_1